AGORA 1.03 Coprococcus comes ATCC 27758: Purine catabolism
Organism: Coprococcus comes ATCC 27758
6 reactions and 5 genes.

reaction | equation | compartment | EC | gene rule | PMID
5AIZCDC: 5aizc decarboxylase | 5-amino-1-(5-phospho-D-ribosyl)imidazole-4-carboxylate + H+ => 5-amino-1-(5-phospho-D-ribosyl)imidazole + CO2 | cytosol | - | 470146.3.peg.2024 | -
ADNUC: adenosine hydrolase | Adenosine + H2O => Adenine + D-ribose | cytosol | 3.2.2.1, 3.2.2.7, 3.2.2.8 | 470146.3.peg.591 | -
ALLTNRS: R06605 (unclear reaction, KEGG) | 5-Hydroxy-2-oxo-4-ureido-2,5-dihydro-1H-imidazole-5-carboxylate + H+ => (R)-Allantoin + CO2 | cytosol | - | - | -
ALLTNS: 2-oxo-4-hydroxy-4-carboxy-5-ureidoimidazoline decarboxylase | 5-Hydroxy-2-oxo-4-ureido-2,5-dihydro-1H-imidazole-5-carboxylate + H+ => Allantoin + CO2 | cytosol | - | - | -
RE3352C | 5-Hydroxyisourate + H2O <=> Allantoin + CO2 | cytosol | - | - | -
XPPT: xanthine phosphoribosyltransferase | 5-Phospho-alpha-D-ribose 1-diphosphate + Xanthine => Diphosphate + Xanthosine 5-phosphate | cytosol | 2.4.2.22, 2.4.2.8 | (470146.3.peg.1193 and 470146.3.peg.1194) or 470146.3.peg.745 | -